One subsystem of 31973.0 (lanl/friendlyNets), a genome-scale metabolic model of Eggerthia catenaformis: 11 reactions and 10 genes.
The model file names no subsystems; reactions are grouped by the subsystem or pathway that their identifiers have in BiGG, VMH, KEGG or MetaCyc, so a group may be only a fragment of its pathway.

1. ATP:L-glutamate 5-phosphotransferase, EC 2.7.2.11
   L-Glutamate + ATP → L-Glutamyl 5-phosphate + ADP  (cytosol)
   Genes: WP_004801946.1

2. L-glutamate-5-semialdehyde:NADP+ 5-oxidoreductase (phosphorylating), EC 1.2.1.41
   NADPH + H+ + L-Glutamyl 5-phosphate → L-Glutamate5-semialdehyde + NADP + Phosphate  (cytosol)
   Genes: WP_086432715.1

3. L-glutamate 5-semialdehyde dehydratase (spontaneous)
   L-Glutamate5-semialdehyde → H2O + H+ + 1-Pyrroline-5-carboxylate  (cytosol)

4. L-Proline:NADP+ 5-oxidoreductase, EC 1.5.1.2
   NADP + L-Proline ⇌ 1-Pyrroline-5-carboxylate + NADPH + 2 H+  (cytosol)
   Genes: WP_086432610.1

5. L-Proline:NAD+ 5-oxidoreductase, EC 1.5.1.2
   NAD + L-Proline ⇌ NADH + 2 H+ + 1-Pyrroline-5-carboxylate  (cytosol)
   Genes: WP_086432610.1

6. Acetyl-CoA:L-glutamate N-acetyltransferase, EC 2.3.1.1
   Acetyl-CoA + L-Glutamate → N-Acetyl-L-glutamate + CoA + H+  (cytosol)
   Genes: WP_202971332.1 or WP_202971329.1 or WP_086432675.1

7. succinyl-CoA:L-arginine N2-succinyltransferase, EC 2.3.1.109
   Succinyl-CoA + L-Arginine → N2-Succinyl-L-arginine + CoA + H+  (cytosol)
   Genes: WP_179191168.1

8. 4-Aminobutyraldehyde:NAD+ oxidoreductase, EC 1.2.1.3
   4-Aminobutanal + H2O + NADP → GABA + NADPH + 2 H+  (cytosol)
   Genes: WP_086433025.1

9. 4-aminobutanal:NAD+ 1-oxidoreductase, EC 1.2.1.-, 1.2.1.19, 1.2.1.3
   H2O + NAD + 4-Aminobutanal → NADH + 2 H+ + GABA  (cytosol)
   Genes: WP_086433025.1

10. N-acetyl-L-glutamate-5-semialdehyde:NADP+ 5-oxidoreductase (phosphrylating), EC 1.2.1.38
   n-acetylglutamyl-phosphate + NADPH + H+ → 2-Acetamido-5-oxopentanoate + NADP + Phosphate  (cytosol)
   Genes: WP_004801714.1

11. Carbamoyl-phosphate:L-ornithine carbamoyltransferase, EC 2.1.3.3
   Ornithine + Carbamoylphosphate → Phosphate + H+ + Citrulline  (cytosol)
   Genes: WP_144251055.1

Subsystem: Arginine and proline metabolism